One subsystem of bin_005 (David-Lee86/min-com-choc), a genome-scale metabolic model of an organism or community that the file does not name: 3 reactions and 7 genes.

1. RXN0-5055
   acetyl-CoA + a [carboxyl-carrier protein dimer]-N6-carboxybiotinyl-L-lysine -> malonyl-CoA + a [biotin carboxyl-carrier-protein dimer]-N6-biotinyl-L-lysine  (cytosol)
   Genes: (bin_005_contig32_5667_6395_-) or (bin_005_contig22_28765_29571_+) or (bin_005_contig32_4879_5664_-) or (bin_005_contig22_27912_28763_+)

2. malonyl-ACP:[acyl-carrier-protein] transferase
   malonyl-CoA + a soluble [acyl-carrier protein] -> CoA + a malonyl-[acp]  (cytosol)
   Genes: bin_005_contig22_22533_23483_+

3. beta-ketoacyl-ACP synthase (2)
   acetyl-CoA + a malonyl-[acp] + H+ -> an acetoacetyl-[acp] + CoA + CO2  (cytosol)
   Genes: (bin_005_contig23_97443_98414_-) or (bin_005_contig22_20194_21165_+)

Genes: bin_005_contig23_97443_98414_-, bin_005_contig22_20194_21165_+, bin_005_contig32_5667_6395_-, bin_005_contig22_28765_29571_+, bin_005_contig32_4879_5664_-, bin_005_contig22_27912_28763_+, bin_005_contig22_22533_23483_+

Subsystem: fatty acid biosynthesis initiation I